A KEGG organism pathway
Organism: Spiribacter roseus (Prokaryotes > Bacteria > other Gammaproteobacteria > Spiribacter)
Genes are placed on KEGG's reference pathway by orthology. The organism may not use every step.

## Reactions
- Nitrite => Ammonia. Ammonia + 2 H2O + 6 Oxidized ferredoxin <=> Nitrite + 6 Reduced ferredoxin + 6 H+ (R00790, EC 1.7.7.1). Catalysed by ferredoxin-nitrite reductase: BBH56_04690.

The pathway described above: Nitrogen cycle - Spiribacter roseus
KEGG pathway sros01310
Class: Pathway map
